One subsystem of Halo_GEM_v1.2 (Halo-GEM), a genome-scale metabolic model of an organism that the file does not name: 3 reactions and 3 genes.

1. L-proline betaine N-demethylase
   L-proline betaine + Nicotinamide adenine dinucleotide - reduced + O2 + H+ => H2O + N-methyl-L-proline + formaldehyde + Nicotinamide adenine dinucleotide  (cytosol)
   Genes: TD01GL000421 or TD01GL000422

2. N-methy-L-proline N-demethylase;N-methyl-L-proline N-demethylase
   H2O + N-methyl-L-proline + O2 => formaldehyde + Hydrogen peroxide + L-Proline  (cytosol)
   Genes: TD01GL000412

3. L-proline betaine N-demethylase
   L-proline betaine + Nicotinamide adenine dinucleotide phosphate - reduced + O2 + H+ => H2O + N-methyl-L-proline + formaldehyde + Nicotinamide adenine dinucleotide phosphate  (cytosol)
   Genes: TD01GL000421 or TD01GL000422

Genes: TD01GL000412, TD01GL000421, TD01GL000422

Subsystem: proline betaine degradation